Cysteine and methionine metabolism in Schwartzia succinivorans
Subsystem of 55507.0 (lanl/friendlyNets), a genome-scale metabolic model of Schwartzia succinivorans. It holds 16 reactions and 18 genes.
The model file names no subsystems; reactions are grouped by the subsystem or pathway that their identifiers have in BiGG, VMH, KEGG or MetaCyc, so a group may be only a fragment of its pathway.

reaction | equation | compartment | EC | gene rule | PMID
rxn00423_c0: acetyl-CoA:L-serine O-acetyltransferase | Acetyl-CoA + L-Serine → CoA + O-Acetyl-L-serine | cytosol | 2.3.1.30 | MBE6095324.1 | -
rxn00649_c0: O3-acetyl-L-serine:hydrogen-sulfide 2-amino-2-carboxyethyltransferase | H2S + O-Acetyl-L-serine → Acetate + L-Cysteine | cytosol | 2.5.1.47, 2.5.1.65 | MBE6093912.1 | -
rxn00566_c0: L-Cysteine hydrogen-sulfide-lyase (deaminating; pyruvate-forming) | H2O + L-Cysteine → NH3 + Pyruvate + H+ + H2S | cytosol | 4.1.99.1, 4.4.1.1, 4.4.1.28 | MBE6093850.1 | -
rxn05957_c0: O4-succinyl-L-homoserine:hydrogen sulfide S-(3-amino-3-carboxypropyl)transferase | O-Succinyl-L-homoserine + H2S → Succinate + Homocysteine | cytosol | 2.5.1.-, 2.5.1.48 | MBE6093913.1 or MBE6093858.1 | -
rxn15395_c0: O-Succinyl-L-homoserine succinate-lyase (adding cysteine) | L-Cysteine + O-Succinyl-L-homoserine ⇌ Succinate + H+ + (2R)-2-azaniumyl-4-{[(2R)-2-azaniumyl-2-carboxylatoethyl]sulfanyl}butanoate | cytosol | 2.5.1.48, 4.2.99.9 | MBE6093913.1 or MBE6093858.1 | -
rxn00693_c0: 5-Methyltetrahydrofolate:L-homocysteine S-methyltransferase | Homocysteine + 5-Methyltetrahydrofolate ⇌ L-Methionine + Tetrahydrofolate | cytosol | 2.1.1.13 | MBE6095455.1 or MBE6095034.1 | -
rxn00126_c0: ATP:L-methionine S-adenosyltransferase | H2O + ATP + L-Methionine → S-Adenosyl-L-methionine + Phosphate + PPi + H+ | cytosol | 2.5.1.6 | MBE6095646.1 | -
rxn00127_c0: S-adenosyl-L-methionine carboxy-lyase [(5-deoxy-5-adenosyl)(3-aminopropyl)methylsulfonium-forming] | S-Adenosyl-L-methionine + H+ → CO2 + S-Adenosylmethioninamine | cytosol | 4.1.1.50 | MBE6094468.1 or MBE6095152.1 | -
rxn01406_c0: S-Adenosylmethioninamine:putrescine 3-aminopropyltransferase | S-Adenosylmethioninamine + Putrescine → 5-Methylthioadenosine + H+ + Spermidine | cytosol | 2.5.1.16 | MBE6095150.1 or MBE6095280.1 | -
rxn06077_c0: L-methionine:oxidized-thioredoxin S-oxidoreductase | H2O + L-Methionine + trdox ⇌ L-Methionine S-oxide + trdrd | cytosol | 1.8.4.13, 1.8.4.14 | MBE6095749.1 | -
rxn06078_c0: O-acetyl-L-homoserine acetate-lyase (L-homocysteine forming) | O-Acetyl-L-homoserine + H2S2O3 + trdrd → Acetate + H+ + Sulfite + Homocysteine + trdox | cytosol | - | MBE6093913.1 or MBE6093858.1 | -
rxn00141_c0: S-Adenosyl-L-homocysteine hydrolase | H2O + S-Adenosyl-homocysteine ⇌ Homocysteine + Adenosine | cytosol | 3.3.1.1 | MBE6095921.1 | -
rxn00952_c0: O-acetyl-L-homoserine:hydrogen sulfide S-(3-amino-3-carboxypropyl)transferase | H2S + O-Acetyl-L-homoserine → Acetate + Homocysteine | cytosol | 2.5.1.49, 4.2.99.10 | MBE6093913.1 or MBE6093858.1 | -
rxn00647_c0: L-Cysteine:2-oxoglutarate aminotransferase | 2-Oxoglutarate + L-Cysteine ⇌ Mercaptopyruvate + L-Glutamate | cytosol | 2.6.1.1, 2.6.1.3 | MBE6094716.1 or MBE6095043.1 | -
rxn03057_c0: 5-Methylthio-5-deoxy-D-ribose-1-phosphate ketol-isomerase | methylthioribose-1-phosphate ⇌ methylthioribulose-1-phosphate | cytosol | 5.3.1.23 | MBE6094673.1 | -
rxn01304_c0: Succinyl-CoA:L-homoserine O-succinyltransferase | Succinyl-CoA + L-Homoserine → CoA + O-Succinyl-L-homoserine | cytosol | 2.3.1.46 | MBE6093891.1 | -